modelPP_SOD (edkerk/pcSecYeastSpecies): Reactions with no subsystem (part 102 of 128)
Organism: Komagataella phaffii GS115
18082 reactions and 849 genes.

15867. r_PAS_chr3_0604_peptide_translation
   1370 H2O + 685 ATP + 685 GTP + 12 L-Tyrosyl-tRNA(Tyr) + 19 L-Alanyl-tRNA(Ala) + 10 L-Arginyl-tRNA(Arg) + 20 L-Asparaginyl-tRNA(Asn) + 6 L-Cysteinyl-tRNA(Cys) + 14 L-Glutaminyl-tRNA(Gln) + 23 Glycyl-tRNA(Gly) + 6 L-Histidyl-tRNA(His) + 29 L-Isoleucyl-tRNA(Ile) + 32 L-Leucyl-tRNA(Leu) + 17 L-Lysine-tRNA (Lys) + 4 L-Methionyl-tRNA (Met) + 8 L-Phenylalanyl-tRNA(Phe) + 14 L-Prolyl-tRNA(Pro) + 32 L-Seryl-tRNA(Ser) + 21 L-Threonyl-tRNA(Thr) + 2 L-Tryptophanyl-tRNA(Trp) + 29 L-Valyl-tRNA(Val) + 16 L-Aspartyl-tRNA(Asp) + 28 L-Glutamyl-tRNA(Glu) → 1370 H+ + 1370 Phosphate + 685 ADP + 685 GDP + 12 tRNA(Tyr) + 19 tRNA(Ala) + 10 tRNA(Arg) + 20 tRNA(Asn) + 6 tRNA(Cys) + 14 tRNA(Gln) + 23 tRNA(Gly) + 6 tRNA(His) + 29 tRNA(Ile) + 32 tRNA(Leu) + 17 tRNA(Lys) + 4 tRNA(Met) + 8 tRNA(Phe) + 14 tRNA(Pro) + 32 tRNA(Ser) + 21 tRNA(Thr) + 2 tRNA(Trp) + 29 tRNA(Val) + 16 tRNA(Asp) + 28 tRNA (Glu) + PAS_chr3_0604_peptide  (cytoplasm)

15868. r_PAS_chr3_0606_peptide_translation
   8470 H2O + 4235 ATP + 4235 GTP + 67 L-Tyrosyl-tRNA(Tyr) + 93 L-Alanyl-tRNA(Ala) + 89 L-Arginyl-tRNA(Arg) + 120 L-Asparaginyl-tRNA(Asn) + 31 L-Cysteinyl-tRNA(Cys) + 72 L-Glutaminyl-tRNA(Gln) + 88 Glycyl-tRNA(Gly) + 51 L-Histidyl-tRNA(His) + 162 L-Isoleucyl-tRNA(Ile) + 260 L-Leucyl-tRNA(Leu) + 137 L-Lysine-tRNA (Lys) + 39 L-Methionyl-tRNA (Met) + 128 L-Phenylalanyl-tRNA(Phe) + 69 L-Prolyl-tRNA(Pro) + 198 L-Seryl-tRNA(Ser) + 121 L-Threonyl-tRNA(Thr) + 24 L-Tryptophanyl-tRNA(Trp) + 104 L-Valyl-tRNA(Val) + 138 L-Aspartyl-tRNA(Asp) + 126 L-Glutamyl-tRNA(Glu) → 8470 H+ + 8470 Phosphate + 4235 ADP + 4235 GDP + 67 tRNA(Tyr) + 93 tRNA(Ala) + 89 tRNA(Arg) + 120 tRNA(Asn) + 31 tRNA(Cys) + 72 tRNA(Gln) + 88 tRNA(Gly) + 51 tRNA(His) + 162 tRNA(Ile) + 260 tRNA(Leu) + 137 tRNA(Lys) + 39 tRNA(Met) + 128 tRNA(Phe) + 69 tRNA(Pro) + 198 tRNA(Ser) + 121 tRNA(Thr) + 24 tRNA(Trp) + 104 tRNA(Val) + 138 tRNA(Asp) + 126 tRNA (Glu) + PAS_chr3_0606_peptide  (cytoplasm)

15869. r_PAS_chr3_0615_peptide_translation
   614 H2O + 307 ATP + 307 GTP + 6 L-Tyrosyl-tRNA(Tyr) + 12 L-Alanyl-tRNA(Ala) + 11 L-Arginyl-tRNA(Arg) + 6 L-Asparaginyl-tRNA(Asn) + 8 L-Glutaminyl-tRNA(Gln) + 7 Glycyl-tRNA(Gly) + L-Histidyl-tRNA(His) + 10 L-Isoleucyl-tRNA(Ile) + 12 L-Leucyl-tRNA(Leu) + 13 L-Lysine-tRNA (Lys) + 3 L-Methionyl-tRNA (Met) + 6 L-Phenylalanyl-tRNA(Phe) + 7 L-Prolyl-tRNA(Pro) + 13 L-Seryl-tRNA(Ser) + 10 L-Threonyl-tRNA(Thr) + 6 L-Tryptophanyl-tRNA(Trp) + 6 L-Valyl-tRNA(Val) + 6 L-Aspartyl-tRNA(Asp) + 10 L-Glutamyl-tRNA(Glu) → 614 H+ + 614 Phosphate + 307 ADP + 307 GDP + 6 tRNA(Tyr) + 12 tRNA(Ala) + 11 tRNA(Arg) + 6 tRNA(Asn) + 8 tRNA(Gln) + 7 tRNA(Gly) + tRNA(His) + 10 tRNA(Ile) + 12 tRNA(Leu) + 13 tRNA(Lys) + 3 tRNA(Met) + 6 tRNA(Phe) + 7 tRNA(Pro) + 13 tRNA(Ser) + 10 tRNA(Thr) + 6 tRNA(Trp) + 6 tRNA(Val) + 6 tRNA(Asp) + 10 tRNA (Glu) + PAS_chr3_0615_peptide  (cytoplasm)

15870. r_PAS_chr3_0619_peptide_translation
   850 H2O + 425 ATP + 425 GTP + 15 L-Tyrosyl-tRNA(Tyr) + 18 L-Alanyl-tRNA(Ala) + 18 L-Arginyl-tRNA(Arg) + 4 L-Asparaginyl-tRNA(Asn) + 10 L-Cysteinyl-tRNA(Cys) + 8 L-Glutaminyl-tRNA(Gln) + 10 Glycyl-tRNA(Gly) + L-Histidyl-tRNA(His) + 16 L-Isoleucyl-tRNA(Ile) + 16 L-Leucyl-tRNA(Leu) + 12 L-Lysine-tRNA (Lys) + 4 L-Methionyl-tRNA (Met) + 6 L-Phenylalanyl-tRNA(Phe) + 14 L-Prolyl-tRNA(Pro) + 10 L-Seryl-tRNA(Ser) + 15 L-Threonyl-tRNA(Thr) + 2 L-Tryptophanyl-tRNA(Trp) + 6 L-Valyl-tRNA(Val) + 8 L-Aspartyl-tRNA(Asp) + 19 L-Glutamyl-tRNA(Glu) → 850 H+ + 850 Phosphate + 425 ADP + 425 GDP + 15 tRNA(Tyr) + 18 tRNA(Ala) + 18 tRNA(Arg) + 4 tRNA(Asn) + 10 tRNA(Cys) + 8 tRNA(Gln) + 10 tRNA(Gly) + tRNA(His) + 16 tRNA(Ile) + 16 tRNA(Leu) + 12 tRNA(Lys) + 4 tRNA(Met) + 6 tRNA(Phe) + 14 tRNA(Pro) + 10 tRNA(Ser) + 15 tRNA(Thr) + 2 tRNA(Trp) + 6 tRNA(Val) + 8 tRNA(Asp) + 19 tRNA (Glu) + PAS_chr3_0619_peptide  (cytoplasm)

15871. r_PAS_chr3_0620_peptide_translation
   1510 H2O + 755 ATP + 755 GTP + 15 L-Tyrosyl-tRNA(Tyr) + 20 L-Alanyl-tRNA(Ala) + 12 L-Arginyl-tRNA(Arg) + 23 L-Asparaginyl-tRNA(Asn) + 16 L-Glutaminyl-tRNA(Gln) + 19 Glycyl-tRNA(Gly) + 6 L-Histidyl-tRNA(His) + 32 L-Isoleucyl-tRNA(Ile) + 39 L-Leucyl-tRNA(Leu) + 31 L-Lysine-tRNA (Lys) + 6 L-Methionyl-tRNA (Met) + 18 L-Phenylalanyl-tRNA(Phe) + 17 L-Prolyl-tRNA(Pro) + 27 L-Seryl-tRNA(Ser) + 19 L-Threonyl-tRNA(Thr) + 8 L-Tryptophanyl-tRNA(Trp) + 22 L-Valyl-tRNA(Val) + 24 L-Aspartyl-tRNA(Asp) + 23 L-Glutamyl-tRNA(Glu) → 1510 H+ + 1510 Phosphate + 755 ADP + 755 GDP + 15 tRNA(Tyr) + 20 tRNA(Ala) + 12 tRNA(Arg) + 23 tRNA(Asn) + 16 tRNA(Gln) + 19 tRNA(Gly) + 6 tRNA(His) + 32 tRNA(Ile) + 39 tRNA(Leu) + 31 tRNA(Lys) + 6 tRNA(Met) + 18 tRNA(Phe) + 17 tRNA(Pro) + 27 tRNA(Ser) + 19 tRNA(Thr) + 8 tRNA(Trp) + 22 tRNA(Val) + 24 tRNA(Asp) + 23 tRNA (Glu) + PAS_chr3_0620_peptide  (cytoplasm)

15872. r_PAS_chr3_0623_peptide_translation
   1374 H2O + 687 ATP + 687 GTP + 6 L-Tyrosyl-tRNA(Tyr) + 31 L-Alanyl-tRNA(Ala) + 14 L-Arginyl-tRNA(Arg) + 11 L-Asparaginyl-tRNA(Asn) + 3 L-Cysteinyl-tRNA(Cys) + 18 L-Glutaminyl-tRNA(Gln) + 18 Glycyl-tRNA(Gly) + 8 L-Histidyl-tRNA(His) + 27 L-Isoleucyl-tRNA(Ile) + 30 L-Leucyl-tRNA(Leu) + 22 L-Lysine-tRNA (Lys) + 8 L-Methionyl-tRNA (Met) + 18 L-Phenylalanyl-tRNA(Phe) + 13 L-Prolyl-tRNA(Pro) + 34 L-Seryl-tRNA(Ser) + 19 L-Threonyl-tRNA(Thr) + 2 L-Tryptophanyl-tRNA(Trp) + 23 L-Valyl-tRNA(Val) + 17 L-Aspartyl-tRNA(Asp) + 21 L-Glutamyl-tRNA(Glu) → 1374 H+ + 1374 Phosphate + 687 ADP + 687 GDP + 6 tRNA(Tyr) + 31 tRNA(Ala) + 14 tRNA(Arg) + 11 tRNA(Asn) + 3 tRNA(Cys) + 18 tRNA(Gln) + 18 tRNA(Gly) + 8 tRNA(His) + 27 tRNA(Ile) + 30 tRNA(Leu) + 22 tRNA(Lys) + 8 tRNA(Met) + 18 tRNA(Phe) + 13 tRNA(Pro) + 34 tRNA(Ser) + 19 tRNA(Thr) + 2 tRNA(Trp) + 23 tRNA(Val) + 17 tRNA(Asp) + 21 tRNA (Glu) + PAS_chr3_0623_peptide  (cytoplasm)

15873. r_PAS_chr3_0630_peptide_translation
   1150 H2O + 575 ATP + 575 GTP + 10 L-Tyrosyl-tRNA(Tyr) + 8 L-Alanyl-tRNA(Ala) + 12 L-Arginyl-tRNA(Arg) + 18 L-Asparaginyl-tRNA(Asn) + 4 L-Cysteinyl-tRNA(Cys) + 13 L-Glutaminyl-tRNA(Gln) + 8 Glycyl-tRNA(Gly) + 12 L-Histidyl-tRNA(His) + 25 L-Isoleucyl-tRNA(Ile) + 36 L-Leucyl-tRNA(Leu) + 21 L-Lysine-tRNA (Lys) + 6 L-Methionyl-tRNA (Met) + 12 L-Phenylalanyl-tRNA(Phe) + 12 L-Prolyl-tRNA(Pro) + 20 L-Seryl-tRNA(Ser) + 16 L-Threonyl-tRNA(Thr) + 5 L-Tryptophanyl-tRNA(Trp) + 11 L-Valyl-tRNA(Val) + 17 L-Aspartyl-tRNA(Asp) + 21 L-Glutamyl-tRNA(Glu) → 1150 H+ + 1150 Phosphate + 575 ADP + 575 GDP + 10 tRNA(Tyr) + 8 tRNA(Ala) + 12 tRNA(Arg) + 18 tRNA(Asn) + 4 tRNA(Cys) + 13 tRNA(Gln) + 8 tRNA(Gly) + 12 tRNA(His) + 25 tRNA(Ile) + 36 tRNA(Leu) + 21 tRNA(Lys) + 6 tRNA(Met) + 12 tRNA(Phe) + 12 tRNA(Pro) + 20 tRNA(Ser) + 16 tRNA(Thr) + 5 tRNA(Trp) + 11 tRNA(Val) + 17 tRNA(Asp) + 21 tRNA (Glu) + PAS_chr3_0630_peptide  (cytoplasm)

15874. r_PAS_chr3_0631_peptide_translation
   1390 H2O + 695 ATP + 695 GTP + 17 L-Tyrosyl-tRNA(Tyr) + 12 L-Alanyl-tRNA(Ala) + 19 L-Arginyl-tRNA(Arg) + 18 L-Asparaginyl-tRNA(Asn) + 6 L-Cysteinyl-tRNA(Cys) + 15 L-Glutaminyl-tRNA(Gln) + 24 Glycyl-tRNA(Gly) + 9 L-Histidyl-tRNA(His) + 15 L-Isoleucyl-tRNA(Ile) + 36 L-Leucyl-tRNA(Leu) + 22 L-Lysine-tRNA (Lys) + 8 L-Methionyl-tRNA (Met) + 20 L-Phenylalanyl-tRNA(Phe) + 16 L-Prolyl-tRNA(Pro) + 30 L-Seryl-tRNA(Ser) + 24 L-Threonyl-tRNA(Thr) + 4 L-Tryptophanyl-tRNA(Trp) + 19 L-Valyl-tRNA(Val) + 16 L-Aspartyl-tRNA(Asp) + 17 L-Glutamyl-tRNA(Glu) → 1390 H+ + 1390 Phosphate + 695 ADP + 695 GDP + 17 tRNA(Tyr) + 12 tRNA(Ala) + 19 tRNA(Arg) + 18 tRNA(Asn) + 6 tRNA(Cys) + 15 tRNA(Gln) + 24 tRNA(Gly) + 9 tRNA(His) + 15 tRNA(Ile) + 36 tRNA(Leu) + 22 tRNA(Lys) + 8 tRNA(Met) + 20 tRNA(Phe) + 16 tRNA(Pro) + 30 tRNA(Ser) + 24 tRNA(Thr) + 4 tRNA(Trp) + 19 tRNA(Val) + 16 tRNA(Asp) + 17 tRNA (Glu) + PAS_chr3_0631_peptide  (cytoplasm)

15875. r_PAS_chr3_0634_peptide_translation
   1658 H2O + 829 ATP + 829 GTP + 18 L-Tyrosyl-tRNA(Tyr) + 40 L-Alanyl-tRNA(Ala) + 13 L-Arginyl-tRNA(Arg) + 15 L-Asparaginyl-tRNA(Asn) + 7 L-Cysteinyl-tRNA(Cys) + 11 L-Glutaminyl-tRNA(Gln) + 38 Glycyl-tRNA(Gly) + 13 L-Histidyl-tRNA(His) + 29 L-Isoleucyl-tRNA(Ile) + 28 L-Leucyl-tRNA(Leu) + 27 L-Lysine-tRNA (Lys) + 14 L-Methionyl-tRNA (Met) + 15 L-Phenylalanyl-tRNA(Phe) + 22 L-Prolyl-tRNA(Pro) + 30 L-Seryl-tRNA(Ser) + 14 L-Threonyl-tRNA(Thr) + L-Tryptophanyl-tRNA(Trp) + 23 L-Valyl-tRNA(Val) + 25 L-Aspartyl-tRNA(Asp) + 31 L-Glutamyl-tRNA(Glu) → 1658 H+ + 1658 Phosphate + 829 ADP + 829 GDP + 18 tRNA(Tyr) + 40 tRNA(Ala) + 13 tRNA(Arg) + 15 tRNA(Asn) + 7 tRNA(Cys) + 11 tRNA(Gln) + 38 tRNA(Gly) + 13 tRNA(His) + 29 tRNA(Ile) + 28 tRNA(Leu) + 27 tRNA(Lys) + 14 tRNA(Met) + 15 tRNA(Phe) + 22 tRNA(Pro) + 30 tRNA(Ser) + 14 tRNA(Thr) + tRNA(Trp) + 23 tRNA(Val) + 25 tRNA(Asp) + 31 tRNA (Glu) + PAS_chr3_0634_peptide  (cytoplasm)

15876. r_PAS_chr3_0646_peptide_translation
   6822 H2O + 3411 ATP + 3411 GTP + 52 L-Tyrosyl-tRNA(Tyr) + 86 L-Alanyl-tRNA(Ala) + 121 L-Arginyl-tRNA(Arg) + 85 L-Asparaginyl-tRNA(Asn) + 8 L-Cysteinyl-tRNA(Cys) + 77 L-Glutaminyl-tRNA(Gln) + 82 Glycyl-tRNA(Gly) + 47 L-Histidyl-tRNA(His) + 96 L-Isoleucyl-tRNA(Ile) + 141 L-Leucyl-tRNA(Leu) + 128 L-Lysine-tRNA (Lys) + 32 L-Methionyl-tRNA (Met) + 65 L-Phenylalanyl-tRNA(Phe) + 71 L-Prolyl-tRNA(Pro) + 159 L-Seryl-tRNA(Ser) + 85 L-Threonyl-tRNA(Thr) + 29 L-Tryptophanyl-tRNA(Trp) + 90 L-Valyl-tRNA(Val) + 124 L-Aspartyl-tRNA(Asp) + 127 L-Glutamyl-tRNA(Glu) → 6822 H+ + 6822 Phosphate + 3411 ADP + 3411 GDP + 52 tRNA(Tyr) + 86 tRNA(Ala) + 121 tRNA(Arg) + 85 tRNA(Asn) + 8 tRNA(Cys) + 77 tRNA(Gln) + 82 tRNA(Gly) + 47 tRNA(His) + 96 tRNA(Ile) + 141 tRNA(Leu) + 128 tRNA(Lys) + 32 tRNA(Met) + 65 tRNA(Phe) + 71 tRNA(Pro) + 159 tRNA(Ser) + 85 tRNA(Thr) + 29 tRNA(Trp) + 90 tRNA(Val) + 124 tRNA(Asp) + 127 tRNA (Glu) + PAS_chr3_0646_peptide  (cytoplasm)

15877. r_PAS_chr3_0647_peptide_translation
   1958 H2O + 979 ATP + 979 GTP + 6 L-Tyrosyl-tRNA(Tyr) + 46 L-Alanyl-tRNA(Ala) + 19 L-Arginyl-tRNA(Arg) + 28 L-Asparaginyl-tRNA(Asn) + 3 L-Cysteinyl-tRNA(Cys) + 23 L-Glutaminyl-tRNA(Gln) + 38 Glycyl-tRNA(Gly) + 10 L-Histidyl-tRNA(His) + 27 L-Isoleucyl-tRNA(Ile) + 46 L-Leucyl-tRNA(Leu) + 29 L-Lysine-tRNA (Lys) + 11 L-Methionyl-tRNA (Met) + 21 L-Phenylalanyl-tRNA(Phe) + 22 L-Prolyl-tRNA(Pro) + 41 L-Seryl-tRNA(Ser) + 31 L-Threonyl-tRNA(Thr) + 2 L-Tryptophanyl-tRNA(Trp) + 35 L-Valyl-tRNA(Val) + 18 L-Aspartyl-tRNA(Asp) + 33 L-Glutamyl-tRNA(Glu) → 1958 H+ + 1958 Phosphate + 979 ADP + 979 GDP + 6 tRNA(Tyr) + 46 tRNA(Ala) + 19 tRNA(Arg) + 28 tRNA(Asn) + 3 tRNA(Cys) + 23 tRNA(Gln) + 38 tRNA(Gly) + 10 tRNA(His) + 27 tRNA(Ile) + 46 tRNA(Leu) + 29 tRNA(Lys) + 11 tRNA(Met) + 21 tRNA(Phe) + 22 tRNA(Pro) + 41 tRNA(Ser) + 31 tRNA(Thr) + 2 tRNA(Trp) + 35 tRNA(Val) + 18 tRNA(Asp) + 33 tRNA (Glu) + PAS_chr3_0647_peptide  (cytoplasm)

15878. r_PAS_chr3_0648_peptide_translation
   1386 H2O + 693 ATP + 693 GTP + 7 L-Tyrosyl-tRNA(Tyr) + 40 L-Alanyl-tRNA(Ala) + 14 L-Arginyl-tRNA(Arg) + 17 L-Asparaginyl-tRNA(Asn) + 5 L-Cysteinyl-tRNA(Cys) + 10 L-Glutaminyl-tRNA(Gln) + 29 Glycyl-tRNA(Gly) + 7 L-Histidyl-tRNA(His) + 14 L-Isoleucyl-tRNA(Ile) + 31 L-Leucyl-tRNA(Leu) + 20 L-Lysine-tRNA (Lys) + 12 L-Methionyl-tRNA (Met) + 15 L-Phenylalanyl-tRNA(Phe) + 13 L-Prolyl-tRNA(Pro) + 18 L-Seryl-tRNA(Ser) + 23 L-Threonyl-tRNA(Thr) + 2 L-Tryptophanyl-tRNA(Trp) + 32 L-Valyl-tRNA(Val) + 18 L-Aspartyl-tRNA(Asp) + 19 L-Glutamyl-tRNA(Glu) → 1386 H+ + 1386 Phosphate + 693 ADP + 693 GDP + 7 tRNA(Tyr) + 40 tRNA(Ala) + 14 tRNA(Arg) + 17 tRNA(Asn) + 5 tRNA(Cys) + 10 tRNA(Gln) + 29 tRNA(Gly) + 7 tRNA(His) + 14 tRNA(Ile) + 31 tRNA(Leu) + 20 tRNA(Lys) + 12 tRNA(Met) + 15 tRNA(Phe) + 13 tRNA(Pro) + 18 tRNA(Ser) + 23 tRNA(Thr) + 2 tRNA(Trp) + 32 tRNA(Val) + 18 tRNA(Asp) + 19 tRNA (Glu) + PAS_chr3_0648_peptide  (cytoplasm)

15879. r_PAS_chr3_0649_peptide_translation
   2134 H2O + 1067 ATP + 1067 GTP + 21 L-Tyrosyl-tRNA(Tyr) + 36 L-Alanyl-tRNA(Ala) + 18 L-Arginyl-tRNA(Arg) + 20 L-Asparaginyl-tRNA(Asn) + 6 L-Cysteinyl-tRNA(Cys) + 13 L-Glutaminyl-tRNA(Gln) + 46 Glycyl-tRNA(Gly) + 10 L-Histidyl-tRNA(His) + 45 L-Isoleucyl-tRNA(Ile) + 52 L-Leucyl-tRNA(Leu) + 20 L-Lysine-tRNA (Lys) + 19 L-Methionyl-tRNA (Met) + 41 L-Phenylalanyl-tRNA(Phe) + 27 L-Prolyl-tRNA(Pro) + 47 L-Seryl-tRNA(Ser) + 24 L-Threonyl-tRNA(Thr) + 15 L-Tryptophanyl-tRNA(Trp) + 39 L-Valyl-tRNA(Val) + 21 L-Aspartyl-tRNA(Asp) + 13 L-Glutamyl-tRNA(Glu) → 2134 H+ + 2134 Phosphate + 1067 ADP + 1067 GDP + 21 tRNA(Tyr) + 36 tRNA(Ala) + 18 tRNA(Arg) + 20 tRNA(Asn) + 6 tRNA(Cys) + 13 tRNA(Gln) + 46 tRNA(Gly) + 10 tRNA(His) + 45 tRNA(Ile) + 52 tRNA(Leu) + 20 tRNA(Lys) + 19 tRNA(Met) + 41 tRNA(Phe) + 27 tRNA(Pro) + 47 tRNA(Ser) + 24 tRNA(Thr) + 15 tRNA(Trp) + 39 tRNA(Val) + 21 tRNA(Asp) + 13 tRNA (Glu) + PAS_chr3_0649_peptide  (cytoplasm)

15880. r_PAS_chr3_0651_peptide_translation
   1658 H2O + 829 ATP + 829 GTP + 14 L-Tyrosyl-tRNA(Tyr) + 25 L-Alanyl-tRNA(Ala) + 23 L-Arginyl-tRNA(Arg) + 16 L-Asparaginyl-tRNA(Asn) + 2 L-Cysteinyl-tRNA(Cys) + 17 L-Glutaminyl-tRNA(Gln) + 19 Glycyl-tRNA(Gly) + 9 L-Histidyl-tRNA(His) + 25 L-Isoleucyl-tRNA(Ile) + 53 L-Leucyl-tRNA(Leu) + 37 L-Lysine-tRNA (Lys) + 5 L-Methionyl-tRNA (Met) + 13 L-Phenylalanyl-tRNA(Phe) + 20 L-Prolyl-tRNA(Pro) + 40 L-Seryl-tRNA(Ser) + 18 L-Threonyl-tRNA(Thr) + 2 L-Tryptophanyl-tRNA(Trp) + 23 L-Valyl-tRNA(Val) + 24 L-Aspartyl-tRNA(Asp) + 29 L-Glutamyl-tRNA(Glu) → 1658 H+ + 1658 Phosphate + 829 ADP + 829 GDP + 14 tRNA(Tyr) + 25 tRNA(Ala) + 23 tRNA(Arg) + 16 tRNA(Asn) + 2 tRNA(Cys) + 17 tRNA(Gln) + 19 tRNA(Gly) + 9 tRNA(His) + 25 tRNA(Ile) + 53 tRNA(Leu) + 37 tRNA(Lys) + 5 tRNA(Met) + 13 tRNA(Phe) + 20 tRNA(Pro) + 40 tRNA(Ser) + 18 tRNA(Thr) + 2 tRNA(Trp) + 23 tRNA(Val) + 24 tRNA(Asp) + 29 tRNA (Glu) + PAS_chr3_0651_peptide  (cytoplasm)

15881. r_PAS_chr3_0659_peptide_translation
   3178 H2O + 1589 ATP + 1589 GTP + 17 L-Tyrosyl-tRNA(Tyr) + 67 L-Alanyl-tRNA(Ala) + 30 L-Arginyl-tRNA(Arg) + 47 L-Asparaginyl-tRNA(Asn) + 10 L-Cysteinyl-tRNA(Cys) + 27 L-Glutaminyl-tRNA(Gln) + 74 Glycyl-tRNA(Gly) + 13 L-Histidyl-tRNA(His) + 50 L-Isoleucyl-tRNA(Ile) + 69 L-Leucyl-tRNA(Leu) + 50 L-Lysine-tRNA (Lys) + 22 L-Methionyl-tRNA (Met) + 32 L-Phenylalanyl-tRNA(Phe) + 42 L-Prolyl-tRNA(Pro) + 49 L-Seryl-tRNA(Ser) + 55 L-Threonyl-tRNA(Thr) + 9 L-Tryptophanyl-tRNA(Trp) + 41 L-Valyl-tRNA(Val) + 38 L-Aspartyl-tRNA(Asp) + 52 L-Glutamyl-tRNA(Glu) → 3178 H+ + 3178 Phosphate + 1589 ADP + 1589 GDP + 17 tRNA(Tyr) + 67 tRNA(Ala) + 30 tRNA(Arg) + 47 tRNA(Asn) + 10 tRNA(Cys) + 27 tRNA(Gln) + 74 tRNA(Gly) + 13 tRNA(His) + 50 tRNA(Ile) + 69 tRNA(Leu) + 50 tRNA(Lys) + 22 tRNA(Met) + 32 tRNA(Phe) + 42 tRNA(Pro) + 49 tRNA(Ser) + 55 tRNA(Thr) + 9 tRNA(Trp) + 41 tRNA(Val) + 38 tRNA(Asp) + 52 tRNA (Glu) + PAS_chr3_0659_peptide  (cytoplasm)

15882. r_PAS_chr3_0667_peptide_translation
   802 H2O + 401 ATP + 401 GTP + 6 L-Tyrosyl-tRNA(Tyr) + 12 L-Alanyl-tRNA(Ala) + 13 L-Arginyl-tRNA(Arg) + 10 L-Asparaginyl-tRNA(Asn) + 2 L-Cysteinyl-tRNA(Cys) + 5 L-Glutaminyl-tRNA(Gln) + 13 Glycyl-tRNA(Gly) + 5 L-Histidyl-tRNA(His) + 16 L-Isoleucyl-tRNA(Ile) + 18 L-Leucyl-tRNA(Leu) + 16 L-Lysine-tRNA (Lys) + 2 L-Methionyl-tRNA (Met) + 6 L-Phenylalanyl-tRNA(Phe) + 7 L-Prolyl-tRNA(Pro) + 13 L-Seryl-tRNA(Ser) + 11 L-Threonyl-tRNA(Thr) + 2 L-Tryptophanyl-tRNA(Trp) + 10 L-Valyl-tRNA(Val) + 12 L-Aspartyl-tRNA(Asp) + 21 L-Glutamyl-tRNA(Glu) → 802 H+ + 802 Phosphate + 401 ADP + 401 GDP + 6 tRNA(Tyr) + 12 tRNA(Ala) + 13 tRNA(Arg) + 10 tRNA(Asn) + 2 tRNA(Cys) + 5 tRNA(Gln) + 13 tRNA(Gly) + 5 tRNA(His) + 16 tRNA(Ile) + 18 tRNA(Leu) + 16 tRNA(Lys) + 2 tRNA(Met) + 6 tRNA(Phe) + 7 tRNA(Pro) + 13 tRNA(Ser) + 11 tRNA(Thr) + 2 tRNA(Trp) + 10 tRNA(Val) + 12 tRNA(Asp) + 21 tRNA (Glu) + PAS_chr3_0667_peptide  (cytoplasm)

15883. r_PAS_chr3_0674_peptide_translation
   2134 H2O + 1067 ATP + 1067 GTP + 24 L-Tyrosyl-tRNA(Tyr) + 31 L-Alanyl-tRNA(Ala) + 27 L-Arginyl-tRNA(Arg) + 24 L-Asparaginyl-tRNA(Asn) + 9 L-Cysteinyl-tRNA(Cys) + 14 L-Glutaminyl-tRNA(Gln) + 45 Glycyl-tRNA(Gly) + 12 L-Histidyl-tRNA(His) + 28 L-Isoleucyl-tRNA(Ile) + 59 L-Leucyl-tRNA(Leu) + 32 L-Lysine-tRNA (Lys) + 9 L-Methionyl-tRNA (Met) + 26 L-Phenylalanyl-tRNA(Phe) + 16 L-Prolyl-tRNA(Pro) + 39 L-Seryl-tRNA(Ser) + 25 L-Threonyl-tRNA(Thr) + 4 L-Tryptophanyl-tRNA(Trp) + 41 L-Valyl-tRNA(Val) + 28 L-Aspartyl-tRNA(Asp) + 40 L-Glutamyl-tRNA(Glu) → 2134 H+ + 2134 Phosphate + 1067 ADP + 1067 GDP + 24 tRNA(Tyr) + 31 tRNA(Ala) + 27 tRNA(Arg) + 24 tRNA(Asn) + 9 tRNA(Cys) + 14 tRNA(Gln) + 45 tRNA(Gly) + 12 tRNA(His) + 28 tRNA(Ile) + 59 tRNA(Leu) + 32 tRNA(Lys) + 9 tRNA(Met) + 26 tRNA(Phe) + 16 tRNA(Pro) + 39 tRNA(Ser) + 25 tRNA(Thr) + 4 tRNA(Trp) + 41 tRNA(Val) + 28 tRNA(Asp) + 40 tRNA (Glu) + PAS_chr3_0674_peptide  (cytoplasm)

15884. r_PAS_chr3_0675_peptide_translation
   2310 H2O + 1155 ATP + 1155 GTP + 24 L-Tyrosyl-tRNA(Tyr) + 49 L-Alanyl-tRNA(Ala) + 30 L-Arginyl-tRNA(Arg) + 14 L-Asparaginyl-tRNA(Asn) + 9 L-Cysteinyl-tRNA(Cys) + 8 L-Glutaminyl-tRNA(Gln) + 35 Glycyl-tRNA(Gly) + 17 L-Histidyl-tRNA(His) + 39 L-Isoleucyl-tRNA(Ile) + 41 L-Leucyl-tRNA(Leu) + 43 L-Lysine-tRNA (Lys) + 12 L-Methionyl-tRNA (Met) + 24 L-Phenylalanyl-tRNA(Phe) + 33 L-Prolyl-tRNA(Pro) + 38 L-Seryl-tRNA(Ser) + 28 L-Threonyl-tRNA(Thr) + 12 L-Tryptophanyl-tRNA(Trp) + 32 L-Valyl-tRNA(Val) + 48 L-Aspartyl-tRNA(Asp) + 41 L-Glutamyl-tRNA(Glu) → 2310 H+ + 2310 Phosphate + 1155 ADP + 1155 GDP + 24 tRNA(Tyr) + 49 tRNA(Ala) + 30 tRNA(Arg) + 14 tRNA(Asn) + 9 tRNA(Cys) + 8 tRNA(Gln) + 35 tRNA(Gly) + 17 tRNA(His) + 39 tRNA(Ile) + 41 tRNA(Leu) + 43 tRNA(Lys) + 12 tRNA(Met) + 24 tRNA(Phe) + 33 tRNA(Pro) + 38 tRNA(Ser) + 28 tRNA(Thr) + 12 tRNA(Trp) + 32 tRNA(Val) + 48 tRNA(Asp) + 41 tRNA (Glu) + PAS_chr3_0675_peptide  (cytoplasm)

15885. r_PAS_chr3_0676_peptide_translation
   1650 H2O + 825 ATP + 825 GTP + 11 L-Tyrosyl-tRNA(Tyr) + 23 L-Alanyl-tRNA(Ala) + 11 L-Arginyl-tRNA(Arg) + 19 L-Asparaginyl-tRNA(Asn) + 5 L-Cysteinyl-tRNA(Cys) + 16 L-Glutaminyl-tRNA(Gln) + 28 Glycyl-tRNA(Gly) + 5 L-Histidyl-tRNA(His) + 25 L-Isoleucyl-tRNA(Ile) + 39 L-Leucyl-tRNA(Leu) + 39 L-Lysine-tRNA (Lys) + 5 L-Methionyl-tRNA (Met) + 20 L-Phenylalanyl-tRNA(Phe) + 19 L-Prolyl-tRNA(Pro) + 43 L-Seryl-tRNA(Ser) + 19 L-Threonyl-tRNA(Thr) + 4 L-Tryptophanyl-tRNA(Trp) + 25 L-Valyl-tRNA(Val) + 24 L-Aspartyl-tRNA(Asp) + 32 L-Glutamyl-tRNA(Glu) → 1650 H+ + 1650 Phosphate + 825 ADP + 825 GDP + 11 tRNA(Tyr) + 23 tRNA(Ala) + 11 tRNA(Arg) + 19 tRNA(Asn) + 5 tRNA(Cys) + 16 tRNA(Gln) + 28 tRNA(Gly) + 5 tRNA(His) + 25 tRNA(Ile) + 39 tRNA(Leu) + 39 tRNA(Lys) + 5 tRNA(Met) + 20 tRNA(Phe) + 19 tRNA(Pro) + 43 tRNA(Ser) + 19 tRNA(Thr) + 4 tRNA(Trp) + 25 tRNA(Val) + 24 tRNA(Asp) + 32 tRNA (Glu) + PAS_chr3_0676_peptide  (cytoplasm)

15886. r_PAS_chr3_0693_peptide_translation
   1006 H2O + 503 ATP + 503 GTP + 14 L-Tyrosyl-tRNA(Tyr) + 12 L-Alanyl-tRNA(Ala) + 21 L-Arginyl-tRNA(Arg) + 9 L-Asparaginyl-tRNA(Asn) + 3 L-Cysteinyl-tRNA(Cys) + 10 L-Glutaminyl-tRNA(Gln) + 16 Glycyl-tRNA(Gly) + 7 L-Histidyl-tRNA(His) + 18 L-Isoleucyl-tRNA(Ile) + 26 L-Leucyl-tRNA(Leu) + 12 L-Lysine-tRNA (Lys) + 4 L-Methionyl-tRNA (Met) + 5 L-Phenylalanyl-tRNA(Phe) + 12 L-Prolyl-tRNA(Pro) + 17 L-Seryl-tRNA(Ser) + 9 L-Threonyl-tRNA(Thr) + 5 L-Tryptophanyl-tRNA(Trp) + 16 L-Valyl-tRNA(Val) + 15 L-Aspartyl-tRNA(Asp) + 20 L-Glutamyl-tRNA(Glu) → 1006 H+ + 1006 Phosphate + 503 ADP + 503 GDP + 14 tRNA(Tyr) + 12 tRNA(Ala) + 21 tRNA(Arg) + 9 tRNA(Asn) + 3 tRNA(Cys) + 10 tRNA(Gln) + 16 tRNA(Gly) + 7 tRNA(His) + 18 tRNA(Ile) + 26 tRNA(Leu) + 12 tRNA(Lys) + 4 tRNA(Met) + 5 tRNA(Phe) + 12 tRNA(Pro) + 17 tRNA(Ser) + 9 tRNA(Thr) + 5 tRNA(Trp) + 16 tRNA(Val) + 15 tRNA(Asp) + 20 tRNA (Glu) + PAS_chr3_0693_peptide  (cytoplasm)

15887. r_PAS_chr3_0703_peptide_translation
   4054 H2O + 2027 ATP + 2027 GTP + 35 L-Tyrosyl-tRNA(Tyr) + 61 L-Alanyl-tRNA(Ala) + 42 L-Arginyl-tRNA(Arg) + 52 L-Asparaginyl-tRNA(Asn) + 14 L-Cysteinyl-tRNA(Cys) + 35 L-Glutaminyl-tRNA(Gln) + 47 Glycyl-tRNA(Gly) + 20 L-Histidyl-tRNA(His) + 69 L-Isoleucyl-tRNA(Ile) + 100 L-Leucyl-tRNA(Leu) + 86 L-Lysine-tRNA (Lys) + 25 L-Methionyl-tRNA (Met) + 44 L-Phenylalanyl-tRNA(Phe) + 49 L-Prolyl-tRNA(Pro) + 74 L-Seryl-tRNA(Ser) + 62 L-Threonyl-tRNA(Thr) + 22 L-Tryptophanyl-tRNA(Trp) + 49 L-Valyl-tRNA(Val) + 57 L-Aspartyl-tRNA(Asp) + 70 L-Glutamyl-tRNA(Glu) → 4054 H+ + 4054 Phosphate + 2027 ADP + 2027 GDP + 35 tRNA(Tyr) + 61 tRNA(Ala) + 42 tRNA(Arg) + 52 tRNA(Asn) + 14 tRNA(Cys) + 35 tRNA(Gln) + 47 tRNA(Gly) + 20 tRNA(His) + 69 tRNA(Ile) + 100 tRNA(Leu) + 86 tRNA(Lys) + 25 tRNA(Met) + 44 tRNA(Phe) + 49 tRNA(Pro) + 74 tRNA(Ser) + 62 tRNA(Thr) + 22 tRNA(Trp) + 49 tRNA(Val) + 57 tRNA(Asp) + 70 tRNA (Glu) + PAS_chr3_0703_peptide  (cytoplasm)

15888. r_PAS_chr3_0704_peptide_translation
   926 H2O + 463 ATP + 463 GTP + 3 L-Tyrosyl-tRNA(Tyr) + 24 L-Alanyl-tRNA(Ala) + 12 L-Arginyl-tRNA(Arg) + 6 L-Asparaginyl-tRNA(Asn) + 7 L-Glutaminyl-tRNA(Gln) + 8 Glycyl-tRNA(Gly) + 15 L-Isoleucyl-tRNA(Ile) + 26 L-Leucyl-tRNA(Leu) + 29 L-Lysine-tRNA (Lys) + 3 L-Methionyl-tRNA (Met) + 9 L-Phenylalanyl-tRNA(Phe) + 2 L-Prolyl-tRNA(Pro) + 16 L-Seryl-tRNA(Ser) + 6 L-Threonyl-tRNA(Thr) + 19 L-Valyl-tRNA(Val) + 14 L-Aspartyl-tRNA(Asp) + 32 L-Glutamyl-tRNA(Glu) → 926 H+ + 926 Phosphate + 463 ADP + 463 GDP + 3 tRNA(Tyr) + 24 tRNA(Ala) + 12 tRNA(Arg) + 6 tRNA(Asn) + 7 tRNA(Gln) + 8 tRNA(Gly) + 15 tRNA(Ile) + 26 tRNA(Leu) + 29 tRNA(Lys) + 3 tRNA(Met) + 9 tRNA(Phe) + 2 tRNA(Pro) + 16 tRNA(Ser) + 6 tRNA(Thr) + 19 tRNA(Val) + 14 tRNA(Asp) + 32 tRNA (Glu) + PAS_chr3_0704_peptide  (cytoplasm)

15889. r_PAS_chr3_0707_peptide_translation
   1250 H2O + 625 ATP + 625 GTP + 11 L-Tyrosyl-tRNA(Tyr) + 11 L-Alanyl-tRNA(Ala) + 11 L-Arginyl-tRNA(Arg) + 17 L-Asparaginyl-tRNA(Asn) + 3 L-Cysteinyl-tRNA(Cys) + 11 L-Glutaminyl-tRNA(Gln) + 18 Glycyl-tRNA(Gly) + 8 L-Histidyl-tRNA(His) + 16 L-Isoleucyl-tRNA(Ile) + 20 L-Leucyl-tRNA(Leu) + 20 L-Lysine-tRNA (Lys) + 3 L-Methionyl-tRNA (Met) + 14 L-Phenylalanyl-tRNA(Phe) + 16 L-Prolyl-tRNA(Pro) + 30 L-Seryl-tRNA(Ser) + 18 L-Threonyl-tRNA(Thr) + 5 L-Tryptophanyl-tRNA(Trp) + 22 L-Valyl-tRNA(Val) + 26 L-Aspartyl-tRNA(Asp) + 32 L-Glutamyl-tRNA(Glu) → 1250 H+ + 1250 Phosphate + 625 ADP + 625 GDP + 11 tRNA(Tyr) + 11 tRNA(Ala) + 11 tRNA(Arg) + 17 tRNA(Asn) + 3 tRNA(Cys) + 11 tRNA(Gln) + 18 tRNA(Gly) + 8 tRNA(His) + 16 tRNA(Ile) + 20 tRNA(Leu) + 20 tRNA(Lys) + 3 tRNA(Met) + 14 tRNA(Phe) + 16 tRNA(Pro) + 30 tRNA(Ser) + 18 tRNA(Thr) + 5 tRNA(Trp) + 22 tRNA(Val) + 26 tRNA(Asp) + 32 tRNA (Glu) + PAS_chr3_0707_peptide  (cytoplasm)

15890. r_PAS_chr3_0726_peptide_translation
   630 H2O + 315 ATP + 315 GTP + 3 L-Tyrosyl-tRNA(Tyr) + 11 L-Alanyl-tRNA(Ala) + 6 L-Arginyl-tRNA(Arg) + 8 L-Asparaginyl-tRNA(Asn) + 5 L-Cysteinyl-tRNA(Cys) + 6 L-Glutaminyl-tRNA(Gln) + 8 Glycyl-tRNA(Gly) + 3 L-Histidyl-tRNA(His) + 8 L-Isoleucyl-tRNA(Ile) + 19 L-Leucyl-tRNA(Leu) + 9 L-Lysine-tRNA (Lys) + 5 L-Methionyl-tRNA (Met) + 10 L-Phenylalanyl-tRNA(Phe) + 9 L-Prolyl-tRNA(Pro) + 12 L-Seryl-tRNA(Ser) + 10 L-Threonyl-tRNA(Thr) + 7 L-Valyl-tRNA(Val) + 8 L-Aspartyl-tRNA(Asp) + 10 L-Glutamyl-tRNA(Glu) → 630 H+ + 630 Phosphate + 315 ADP + 315 GDP + 3 tRNA(Tyr) + 11 tRNA(Ala) + 6 tRNA(Arg) + 8 tRNA(Asn) + 5 tRNA(Cys) + 6 tRNA(Gln) + 8 tRNA(Gly) + 3 tRNA(His) + 8 tRNA(Ile) + 19 tRNA(Leu) + 9 tRNA(Lys) + 5 tRNA(Met) + 10 tRNA(Phe) + 9 tRNA(Pro) + 12 tRNA(Ser) + 10 tRNA(Thr) + 7 tRNA(Val) + 8 tRNA(Asp) + 10 tRNA (Glu) + PAS_chr3_0726_peptide  (cytoplasm)

15891. r_PAS_chr3_0731_peptide_translation
   2458 H2O + 1229 ATP + 1229 GTP + 8 L-Tyrosyl-tRNA(Tyr) + 63 L-Alanyl-tRNA(Ala) + 25 L-Arginyl-tRNA(Arg) + 24 L-Asparaginyl-tRNA(Asn) + 3 L-Cysteinyl-tRNA(Cys) + 22 L-Glutaminyl-tRNA(Gln) + 40 Glycyl-tRNA(Gly) + 5 L-Histidyl-tRNA(His) + 38 L-Isoleucyl-tRNA(Ile) + 50 L-Leucyl-tRNA(Leu) + 50 L-Lysine-tRNA (Lys) + 8 L-Methionyl-tRNA (Met) + 29 L-Phenylalanyl-tRNA(Phe) + 20 L-Prolyl-tRNA(Pro) + 44 L-Seryl-tRNA(Ser) + 43 L-Threonyl-tRNA(Thr) + L-Tryptophanyl-tRNA(Trp) + 49 L-Valyl-tRNA(Val) + 45 L-Aspartyl-tRNA(Asp) + 47 L-Glutamyl-tRNA(Glu) → 2458 H+ + 2458 Phosphate + 1229 ADP + 1229 GDP + 8 tRNA(Tyr) + 63 tRNA(Ala) + 25 tRNA(Arg) + 24 tRNA(Asn) + 3 tRNA(Cys) + 22 tRNA(Gln) + 40 tRNA(Gly) + 5 tRNA(His) + 38 tRNA(Ile) + 50 tRNA(Leu) + 50 tRNA(Lys) + 8 tRNA(Met) + 29 tRNA(Phe) + 20 tRNA(Pro) + 44 tRNA(Ser) + 43 tRNA(Thr) + tRNA(Trp) + 49 tRNA(Val) + 45 tRNA(Asp) + 47 tRNA (Glu) + PAS_chr3_0731_peptide  (cytoplasm)

15892. r_PAS_chr3_0733_peptide_translation
   2250 H2O + 1125 ATP + 1125 GTP + 28 L-Tyrosyl-tRNA(Tyr) + 31 L-Alanyl-tRNA(Ala) + 28 L-Arginyl-tRNA(Arg) + 22 L-Asparaginyl-tRNA(Asn) + 13 L-Cysteinyl-tRNA(Cys) + 7 L-Glutaminyl-tRNA(Gln) + 45 Glycyl-tRNA(Gly) + 9 L-Histidyl-tRNA(His) + 38 L-Isoleucyl-tRNA(Ile) + 53 L-Leucyl-tRNA(Leu) + 40 L-Lysine-tRNA (Lys) + 14 L-Methionyl-tRNA (Met) + 27 L-Phenylalanyl-tRNA(Phe) + 27 L-Prolyl-tRNA(Pro) + 44 L-Seryl-tRNA(Ser) + 36 L-Threonyl-tRNA(Thr) + 4 L-Tryptophanyl-tRNA(Trp) + 32 L-Valyl-tRNA(Val) + 35 L-Aspartyl-tRNA(Asp) + 29 L-Glutamyl-tRNA(Glu) → 2250 H+ + 2250 Phosphate + 1125 ADP + 1125 GDP + 28 tRNA(Tyr) + 31 tRNA(Ala) + 28 tRNA(Arg) + 22 tRNA(Asn) + 13 tRNA(Cys) + 7 tRNA(Gln) + 45 tRNA(Gly) + 9 tRNA(His) + 38 tRNA(Ile) + 53 tRNA(Leu) + 40 tRNA(Lys) + 14 tRNA(Met) + 27 tRNA(Phe) + 27 tRNA(Pro) + 44 tRNA(Ser) + 36 tRNA(Thr) + 4 tRNA(Trp) + 32 tRNA(Val) + 35 tRNA(Asp) + 29 tRNA (Glu) + PAS_chr3_0733_peptide  (cytoplasm)

15893. r_PAS_chr3_0735_peptide_translation
   1710 H2O + 855 ATP + 855 GTP + 20 L-Tyrosyl-tRNA(Tyr) + 29 L-Alanyl-tRNA(Ala) + 15 L-Arginyl-tRNA(Arg) + 16 L-Asparaginyl-tRNA(Asn) + 10 L-Cysteinyl-tRNA(Cys) + 6 L-Glutaminyl-tRNA(Gln) + 18 Glycyl-tRNA(Gly) + 12 L-Histidyl-tRNA(His) + 29 L-Isoleucyl-tRNA(Ile) + 45 L-Leucyl-tRNA(Leu) + 16 L-Lysine-tRNA (Lys) + 17 L-Methionyl-tRNA (Met) + 32 L-Phenylalanyl-tRNA(Phe) + 22 L-Prolyl-tRNA(Pro) + 38 L-Seryl-tRNA(Ser) + 21 L-Threonyl-tRNA(Thr) + 14 L-Tryptophanyl-tRNA(Trp) + 32 L-Valyl-tRNA(Val) + 23 L-Aspartyl-tRNA(Asp) + 12 L-Glutamyl-tRNA(Glu) → 1710 H+ + 1710 Phosphate + 855 ADP + 855 GDP + 20 tRNA(Tyr) + 29 tRNA(Ala) + 15 tRNA(Arg) + 16 tRNA(Asn) + 10 tRNA(Cys) + 6 tRNA(Gln) + 18 tRNA(Gly) + 12 tRNA(His) + 29 tRNA(Ile) + 45 tRNA(Leu) + 16 tRNA(Lys) + 17 tRNA(Met) + 32 tRNA(Phe) + 22 tRNA(Pro) + 38 tRNA(Ser) + 21 tRNA(Thr) + 14 tRNA(Trp) + 32 tRNA(Val) + 23 tRNA(Asp) + 12 tRNA (Glu) + PAS_chr3_0735_peptide  (cytoplasm)

15894. r_PAS_chr3_0741_peptide_translation
   1858 H2O + 929 ATP + 929 GTP + 27 L-Tyrosyl-tRNA(Tyr) + 26 L-Alanyl-tRNA(Ala) + 14 L-Arginyl-tRNA(Arg) + 21 L-Asparaginyl-tRNA(Asn) + 8 L-Glutaminyl-tRNA(Gln) + 23 Glycyl-tRNA(Gly) + 6 L-Histidyl-tRNA(His) + 36 L-Isoleucyl-tRNA(Ile) + 47 L-Leucyl-tRNA(Leu) + 32 L-Lysine-tRNA (Lys) + 6 L-Methionyl-tRNA (Met) + 25 L-Phenylalanyl-tRNA(Phe) + 25 L-Prolyl-tRNA(Pro) + 47 L-Seryl-tRNA(Ser) + 25 L-Threonyl-tRNA(Thr) + 6 L-Tryptophanyl-tRNA(Trp) + 36 L-Valyl-tRNA(Val) + 23 L-Aspartyl-tRNA(Asp) + 31 L-Glutamyl-tRNA(Glu) → 1858 H+ + 1858 Phosphate + 929 ADP + 929 GDP + 27 tRNA(Tyr) + 26 tRNA(Ala) + 14 tRNA(Arg) + 21 tRNA(Asn) + 8 tRNA(Gln) + 23 tRNA(Gly) + 6 tRNA(His) + 36 tRNA(Ile) + 47 tRNA(Leu) + 32 tRNA(Lys) + 6 tRNA(Met) + 25 tRNA(Phe) + 25 tRNA(Pro) + 47 tRNA(Ser) + 25 tRNA(Thr) + 6 tRNA(Trp) + 36 tRNA(Val) + 23 tRNA(Asp) + 31 tRNA (Glu) + PAS_chr3_0741_peptide  (cytoplasm)

15895. r_PAS_chr3_0743_peptide_translation
   1182 H2O + 591 ATP + 591 GTP + 10 L-Tyrosyl-tRNA(Tyr) + 27 L-Alanyl-tRNA(Ala) + 12 L-Arginyl-tRNA(Arg) + 14 L-Asparaginyl-tRNA(Asn) + 3 L-Cysteinyl-tRNA(Cys) + 8 L-Glutaminyl-tRNA(Gln) + 21 Glycyl-tRNA(Gly) + 7 L-Histidyl-tRNA(His) + 26 L-Isoleucyl-tRNA(Ile) + 22 L-Leucyl-tRNA(Leu) + 19 L-Lysine-tRNA (Lys) + 3 L-Methionyl-tRNA (Met) + 14 L-Phenylalanyl-tRNA(Phe) + 14 L-Prolyl-tRNA(Pro) + 24 L-Seryl-tRNA(Ser) + 13 L-Threonyl-tRNA(Thr) + L-Tryptophanyl-tRNA(Trp) + 21 L-Valyl-tRNA(Val) + 17 L-Aspartyl-tRNA(Asp) + 19 L-Glutamyl-tRNA(Glu) → 1182 H+ + 1182 Phosphate + 591 ADP + 591 GDP + 10 tRNA(Tyr) + 27 tRNA(Ala) + 12 tRNA(Arg) + 14 tRNA(Asn) + 3 tRNA(Cys) + 8 tRNA(Gln) + 21 tRNA(Gly) + 7 tRNA(His) + 26 tRNA(Ile) + 22 tRNA(Leu) + 19 tRNA(Lys) + 3 tRNA(Met) + 14 tRNA(Phe) + 14 tRNA(Pro) + 24 tRNA(Ser) + 13 tRNA(Thr) + tRNA(Trp) + 21 tRNA(Val) + 17 tRNA(Asp) + 19 tRNA (Glu) + PAS_chr3_0743_peptide  (cytoplasm)

15896. r_PAS_chr3_0744_peptide_translation
   1282 H2O + 641 ATP + 641 GTP + 13 L-Tyrosyl-tRNA(Tyr) + 23 L-Alanyl-tRNA(Ala) + 15 L-Arginyl-tRNA(Arg) + 17 L-Asparaginyl-tRNA(Asn) + L-Cysteinyl-tRNA(Cys) + 11 L-Glutaminyl-tRNA(Gln) + 21 Glycyl-tRNA(Gly) + 9 L-Histidyl-tRNA(His) + 19 L-Isoleucyl-tRNA(Ile) + 44 L-Leucyl-tRNA(Leu) + 21 L-Lysine-tRNA (Lys) + 2 L-Methionyl-tRNA (Met) + 15 L-Phenylalanyl-tRNA(Phe) + 15 L-Prolyl-tRNA(Pro) + 17 L-Seryl-tRNA(Ser) + 9 L-Threonyl-tRNA(Thr) + 5 L-Tryptophanyl-tRNA(Trp) + 21 L-Valyl-tRNA(Val) + 22 L-Aspartyl-tRNA(Asp) + 20 L-Glutamyl-tRNA(Glu) → 1282 H+ + 1282 Phosphate + 641 ADP + 641 GDP + 13 tRNA(Tyr) + 23 tRNA(Ala) + 15 tRNA(Arg) + 17 tRNA(Asn) + tRNA(Cys) + 11 tRNA(Gln) + 21 tRNA(Gly) + 9 tRNA(His) + 19 tRNA(Ile) + 44 tRNA(Leu) + 21 tRNA(Lys) + 2 tRNA(Met) + 15 tRNA(Phe) + 15 tRNA(Pro) + 17 tRNA(Ser) + 9 tRNA(Thr) + 5 tRNA(Trp) + 21 tRNA(Val) + 22 tRNA(Asp) + 20 tRNA (Glu) + PAS_chr3_0744_peptide  (cytoplasm)

15897. r_PAS_chr3_0745_peptide_translation
   246 H2O + 123 ATP + 123 GTP + L-Tyrosyl-tRNA(Tyr) + 3 L-Alanyl-tRNA(Ala) + L-Arginyl-tRNA(Arg) + 2 L-Asparaginyl-tRNA(Asn) + 6 L-Cysteinyl-tRNA(Cys) + 5 L-Glutaminyl-tRNA(Gln) + 4 Glycyl-tRNA(Gly) + 2 L-Isoleucyl-tRNA(Ile) + 3 L-Leucyl-tRNA(Leu) + 8 L-Lysine-tRNA (Lys) + 3 L-Methionyl-tRNA (Met) + 2 L-Phenylalanyl-tRNA(Phe) + 5 L-Prolyl-tRNA(Pro) + 4 L-Seryl-tRNA(Ser) + L-Threonyl-tRNA(Thr) + 2 L-Valyl-tRNA(Val) + 5 L-Aspartyl-tRNA(Asp) + 4 L-Glutamyl-tRNA(Glu) → 246 H+ + 246 Phosphate + 123 ADP + 123 GDP + tRNA(Tyr) + 3 tRNA(Ala) + tRNA(Arg) + 2 tRNA(Asn) + 6 tRNA(Cys) + 5 tRNA(Gln) + 4 tRNA(Gly) + 2 tRNA(Ile) + 3 tRNA(Leu) + 8 tRNA(Lys) + 3 tRNA(Met) + 2 tRNA(Phe) + 5 tRNA(Pro) + 4 tRNA(Ser) + tRNA(Thr) + 2 tRNA(Val) + 5 tRNA(Asp) + 4 tRNA (Glu) + PAS_chr3_0745_peptide  (cytoplasm)

15898. r_PAS_chr3_0754_peptide_translation
   4294 H2O + 2147 ATP + 2147 GTP + 38 L-Tyrosyl-tRNA(Tyr) + 77 L-Alanyl-tRNA(Ala) + 42 L-Arginyl-tRNA(Arg) + 43 L-Asparaginyl-tRNA(Asn) + 11 L-Cysteinyl-tRNA(Cys) + 42 L-Glutaminyl-tRNA(Gln) + 61 Glycyl-tRNA(Gly) + 19 L-Histidyl-tRNA(His) + 70 L-Isoleucyl-tRNA(Ile) + 93 L-Leucyl-tRNA(Leu) + 103 L-Lysine-tRNA (Lys) + 15 L-Methionyl-tRNA (Met) + 44 L-Phenylalanyl-tRNA(Phe) + 54 L-Prolyl-tRNA(Pro) + 67 L-Seryl-tRNA(Ser) + 57 L-Threonyl-tRNA(Thr) + 22 L-Tryptophanyl-tRNA(Trp) + 63 L-Valyl-tRNA(Val) + 61 L-Aspartyl-tRNA(Asp) + 91 L-Glutamyl-tRNA(Glu) → 4294 H+ + 4294 Phosphate + 2147 ADP + 2147 GDP + 38 tRNA(Tyr) + 77 tRNA(Ala) + 42 tRNA(Arg) + 43 tRNA(Asn) + 11 tRNA(Cys) + 42 tRNA(Gln) + 61 tRNA(Gly) + 19 tRNA(His) + 70 tRNA(Ile) + 93 tRNA(Leu) + 103 tRNA(Lys) + 15 tRNA(Met) + 44 tRNA(Phe) + 54 tRNA(Pro) + 67 tRNA(Ser) + 57 tRNA(Thr) + 22 tRNA(Trp) + 63 tRNA(Val) + 61 tRNA(Asp) + 91 tRNA (Glu) + PAS_chr3_0754_peptide  (cytoplasm)

15899. r_PAS_chr3_0756_peptide_translation
   1230 H2O + 615 ATP + 615 GTP + 13 L-Tyrosyl-tRNA(Tyr) + 23 L-Alanyl-tRNA(Ala) + 17 L-Arginyl-tRNA(Arg) + 8 L-Asparaginyl-tRNA(Asn) + 2 L-Cysteinyl-tRNA(Cys) + 7 L-Glutaminyl-tRNA(Gln) + 25 Glycyl-tRNA(Gly) + 9 L-Histidyl-tRNA(His) + 23 L-Isoleucyl-tRNA(Ile) + 29 L-Leucyl-tRNA(Leu) + 17 L-Lysine-tRNA (Lys) + 10 L-Methionyl-tRNA (Met) + 18 L-Phenylalanyl-tRNA(Phe) + 10 L-Prolyl-tRNA(Pro) + 28 L-Seryl-tRNA(Ser) + 23 L-Threonyl-tRNA(Thr) + 3 L-Tryptophanyl-tRNA(Trp) + 21 L-Valyl-tRNA(Val) + 8 L-Aspartyl-tRNA(Asp) + 13 L-Glutamyl-tRNA(Glu) → 1230 H+ + 1230 Phosphate + 615 ADP + 615 GDP + 13 tRNA(Tyr) + 23 tRNA(Ala) + 17 tRNA(Arg) + 8 tRNA(Asn) + 2 tRNA(Cys) + 7 tRNA(Gln) + 25 tRNA(Gly) + 9 tRNA(His) + 23 tRNA(Ile) + 29 tRNA(Leu) + 17 tRNA(Lys) + 10 tRNA(Met) + 18 tRNA(Phe) + 10 tRNA(Pro) + 28 tRNA(Ser) + 23 tRNA(Thr) + 3 tRNA(Trp) + 21 tRNA(Val) + 8 tRNA(Asp) + 13 tRNA (Glu) + PAS_chr3_0756_peptide  (cytoplasm)

15900. r_PAS_chr3_0761_peptide_translation
   3138 H2O + 1569 ATP + 1569 GTP + 24 L-Tyrosyl-tRNA(Tyr) + 55 L-Alanyl-tRNA(Ala) + 40 L-Arginyl-tRNA(Arg) + 39 L-Asparaginyl-tRNA(Asn) + 9 L-Cysteinyl-tRNA(Cys) + 30 L-Glutaminyl-tRNA(Gln) + 33 Glycyl-tRNA(Gly) + 16 L-Histidyl-tRNA(His) + 54 L-Isoleucyl-tRNA(Ile) + 73 L-Leucyl-tRNA(Leu) + 58 L-Lysine-tRNA (Lys) + 7 L-Methionyl-tRNA (Met) + 28 L-Phenylalanyl-tRNA(Phe) + 34 L-Prolyl-tRNA(Pro) + 81 L-Seryl-tRNA(Ser) + 52 L-Threonyl-tRNA(Thr) + 8 L-Tryptophanyl-tRNA(Trp) + 52 L-Valyl-tRNA(Val) + 43 L-Aspartyl-tRNA(Asp) + 48 L-Glutamyl-tRNA(Glu) → 3138 H+ + 3138 Phosphate + 1569 ADP + 1569 GDP + 24 tRNA(Tyr) + 55 tRNA(Ala) + 40 tRNA(Arg) + 39 tRNA(Asn) + 9 tRNA(Cys) + 30 tRNA(Gln) + 33 tRNA(Gly) + 16 tRNA(His) + 54 tRNA(Ile) + 73 tRNA(Leu) + 58 tRNA(Lys) + 7 tRNA(Met) + 28 tRNA(Phe) + 34 tRNA(Pro) + 81 tRNA(Ser) + 52 tRNA(Thr) + 8 tRNA(Trp) + 52 tRNA(Val) + 43 tRNA(Asp) + 48 tRNA (Glu) + PAS_chr3_0761_peptide  (cytoplasm)

15901. r_PAS_chr3_0763_peptide_translation
   1122 H2O + 561 ATP + 561 GTP + 10 L-Tyrosyl-tRNA(Tyr) + 44 L-Alanyl-tRNA(Ala) + 10 L-Arginyl-tRNA(Arg) + 12 L-Asparaginyl-tRNA(Asn) + 2 L-Cysteinyl-tRNA(Cys) + 9 L-Glutaminyl-tRNA(Gln) + 29 Glycyl-tRNA(Gly) + 4 L-Histidyl-tRNA(His) + 22 L-Isoleucyl-tRNA(Ile) + 23 L-Leucyl-tRNA(Leu) + 4 L-Lysine-tRNA (Lys) + 10 L-Methionyl-tRNA (Met) + 20 L-Phenylalanyl-tRNA(Phe) + 17 L-Prolyl-tRNA(Pro) + 13 L-Seryl-tRNA(Ser) + 14 L-Threonyl-tRNA(Thr) + 8 L-Tryptophanyl-tRNA(Trp) + 14 L-Valyl-tRNA(Val) + 7 L-Aspartyl-tRNA(Asp) + 8 L-Glutamyl-tRNA(Glu) → 1122 H+ + 1122 Phosphate + 561 ADP + 561 GDP + 10 tRNA(Tyr) + 44 tRNA(Ala) + 10 tRNA(Arg) + 12 tRNA(Asn) + 2 tRNA(Cys) + 9 tRNA(Gln) + 29 tRNA(Gly) + 4 tRNA(His) + 22 tRNA(Ile) + 23 tRNA(Leu) + 4 tRNA(Lys) + 10 tRNA(Met) + 20 tRNA(Phe) + 17 tRNA(Pro) + 13 tRNA(Ser) + 14 tRNA(Thr) + 8 tRNA(Trp) + 14 tRNA(Val) + 7 tRNA(Asp) + 8 tRNA (Glu) + PAS_chr3_0763_peptide  (cytoplasm)

15902. r_PAS_chr3_0765_peptide_translation
   2526 H2O + 1263 ATP + 1263 GTP + 21 L-Tyrosyl-tRNA(Tyr) + 23 L-Alanyl-tRNA(Ala) + 27 L-Arginyl-tRNA(Arg) + 34 L-Asparaginyl-tRNA(Asn) + 13 L-Cysteinyl-tRNA(Cys) + 21 L-Glutaminyl-tRNA(Gln) + 25 Glycyl-tRNA(Gly) + 17 L-Histidyl-tRNA(His) + 56 L-Isoleucyl-tRNA(Ile) + 69 L-Leucyl-tRNA(Leu) + 46 L-Lysine-tRNA (Lys) + 8 L-Methionyl-tRNA (Met) + 32 L-Phenylalanyl-tRNA(Phe) + 37 L-Prolyl-tRNA(Pro) + 54 L-Seryl-tRNA(Ser) + 37 L-Threonyl-tRNA(Thr) + 6 L-Tryptophanyl-tRNA(Trp) + 32 L-Valyl-tRNA(Val) + 40 L-Aspartyl-tRNA(Asp) + 33 L-Glutamyl-tRNA(Glu) → 2526 H+ + 2526 Phosphate + 1263 ADP + 1263 GDP + 21 tRNA(Tyr) + 23 tRNA(Ala) + 27 tRNA(Arg) + 34 tRNA(Asn) + 13 tRNA(Cys) + 21 tRNA(Gln) + 25 tRNA(Gly) + 17 tRNA(His) + 56 tRNA(Ile) + 69 tRNA(Leu) + 46 tRNA(Lys) + 8 tRNA(Met) + 32 tRNA(Phe) + 37 tRNA(Pro) + 54 tRNA(Ser) + 37 tRNA(Thr) + 6 tRNA(Trp) + 32 tRNA(Val) + 40 tRNA(Asp) + 33 tRNA (Glu) + PAS_chr3_0765_peptide  (cytoplasm)

15903. r_PAS_chr3_0769_peptide_translation
   1310 H2O + 655 ATP + 655 GTP + 8 L-Tyrosyl-tRNA(Tyr) + 20 L-Alanyl-tRNA(Ala) + 11 L-Arginyl-tRNA(Arg) + 18 L-Asparaginyl-tRNA(Asn) + 3 L-Cysteinyl-tRNA(Cys) + 13 L-Glutaminyl-tRNA(Gln) + 19 Glycyl-tRNA(Gly) + 2 L-Histidyl-tRNA(His) + 23 L-Isoleucyl-tRNA(Ile) + 22 L-Leucyl-tRNA(Leu) + 22 L-Lysine-tRNA (Lys) + 16 L-Methionyl-tRNA (Met) + 18 L-Phenylalanyl-tRNA(Phe) + 14 L-Prolyl-tRNA(Pro) + 34 L-Seryl-tRNA(Ser) + 34 L-Threonyl-tRNA(Thr) + 5 L-Tryptophanyl-tRNA(Trp) + 25 L-Valyl-tRNA(Val) + 7 L-Aspartyl-tRNA(Asp) + 13 L-Glutamyl-tRNA(Glu) → 1310 H+ + 1310 Phosphate + 655 ADP + 655 GDP + 8 tRNA(Tyr) + 20 tRNA(Ala) + 11 tRNA(Arg) + 18 tRNA(Asn) + 3 tRNA(Cys) + 13 tRNA(Gln) + 19 tRNA(Gly) + 2 tRNA(His) + 23 tRNA(Ile) + 22 tRNA(Leu) + 22 tRNA(Lys) + 16 tRNA(Met) + 18 tRNA(Phe) + 14 tRNA(Pro) + 34 tRNA(Ser) + 34 tRNA(Thr) + 5 tRNA(Trp) + 25 tRNA(Val) + 7 tRNA(Asp) + 13 tRNA (Glu) + PAS_chr3_0769_peptide  (cytoplasm)

15904. r_PAS_chr3_0770_peptide_translation
   3150 H2O + 1575 ATP + 1575 GTP + 20 L-Tyrosyl-tRNA(Tyr) + 65 L-Alanyl-tRNA(Ala) + 23 L-Arginyl-tRNA(Arg) + 39 L-Asparaginyl-tRNA(Asn) + 5 L-Cysteinyl-tRNA(Cys) + 24 L-Glutaminyl-tRNA(Gln) + 84 Glycyl-tRNA(Gly) + 12 L-Histidyl-tRNA(His) + 55 L-Isoleucyl-tRNA(Ile) + 63 L-Leucyl-tRNA(Leu) + 54 L-Lysine-tRNA (Lys) + 21 L-Methionyl-tRNA (Met) + 29 L-Phenylalanyl-tRNA(Phe) + 39 L-Prolyl-tRNA(Pro) + 33 L-Seryl-tRNA(Ser) + 49 L-Threonyl-tRNA(Thr) + 5 L-Tryptophanyl-tRNA(Trp) + 71 L-Valyl-tRNA(Val) + 52 L-Aspartyl-tRNA(Asp) + 44 L-Glutamyl-tRNA(Glu) → 3150 H+ + 3150 Phosphate + 1575 ADP + 1575 GDP + 20 tRNA(Tyr) + 65 tRNA(Ala) + 23 tRNA(Arg) + 39 tRNA(Asn) + 5 tRNA(Cys) + 24 tRNA(Gln) + 84 tRNA(Gly) + 12 tRNA(His) + 55 tRNA(Ile) + 63 tRNA(Leu) + 54 tRNA(Lys) + 21 tRNA(Met) + 29 tRNA(Phe) + 39 tRNA(Pro) + 33 tRNA(Ser) + 49 tRNA(Thr) + 5 tRNA(Trp) + 71 tRNA(Val) + 52 tRNA(Asp) + 44 tRNA (Glu) + PAS_chr3_0770_peptide  (cytoplasm)

15905. r_PAS_chr3_0781_peptide_translation
   2818 H2O + 1409 ATP + 1409 GTP + 29 L-Tyrosyl-tRNA(Tyr) + 45 L-Alanyl-tRNA(Ala) + 46 L-Arginyl-tRNA(Arg) + 45 L-Asparaginyl-tRNA(Asn) + 9 L-Cysteinyl-tRNA(Cys) + 14 L-Glutaminyl-tRNA(Gln) + 43 Glycyl-tRNA(Gly) + 21 L-Histidyl-tRNA(His) + 45 L-Isoleucyl-tRNA(Ile) + 69 L-Leucyl-tRNA(Leu) + 34 L-Lysine-tRNA (Lys) + 14 L-Methionyl-tRNA (Met) + 31 L-Phenylalanyl-tRNA(Phe) + 31 L-Prolyl-tRNA(Pro) + 46 L-Seryl-tRNA(Ser) + 36 L-Threonyl-tRNA(Thr) + 8 L-Tryptophanyl-tRNA(Trp) + 45 L-Valyl-tRNA(Val) + 47 L-Aspartyl-tRNA(Asp) + 46 L-Glutamyl-tRNA(Glu) → 2818 H+ + 2818 Phosphate + 1409 ADP + 1409 GDP + 29 tRNA(Tyr) + 45 tRNA(Ala) + 46 tRNA(Arg) + 45 tRNA(Asn) + 9 tRNA(Cys) + 14 tRNA(Gln) + 43 tRNA(Gly) + 21 tRNA(His) + 45 tRNA(Ile) + 69 tRNA(Leu) + 34 tRNA(Lys) + 14 tRNA(Met) + 31 tRNA(Phe) + 31 tRNA(Pro) + 46 tRNA(Ser) + 36 tRNA(Thr) + 8 tRNA(Trp) + 45 tRNA(Val) + 47 tRNA(Asp) + 46 tRNA (Glu) + PAS_chr3_0781_peptide  (cytoplasm)